One subsystem of The Consensus Genome-Scale Metabolic Model of Yeast (hongzhonglu/digital_cell_course), a genome-scale metabolic model of Saccharomyces cerevisiae S288C: 9 reactions and 4 genes.

reaction | equation | compartment | EC | gene rule | PMID
4-hydroxy-L-threonine synthase | 4-(phosphonooxy)-L-threonine + H2O => 4-hydroxy-L-threonine + phosphate | cytoplasm | 4.2.3.1 | THR4 | 8082795
pyridoxine 5'-phosphate oxidase | oxygen + pyridoxine 5'-phosphate => hydrogen peroxide + pyridoxal 5'-phosphate | cytoplasm | 1.4.3.5 | PDX3 | -
pyridoxine oxidase | oxygen + pyridoxine => hydrogen peroxide + pyridoxal | cytoplasm | 1.4.3.5 | PDX3 | -
pyridoxal oxidase | ammonium + 2 H2O + 0.5 oxygen + pyridoxal => 2 hydrogen peroxide + pyridoxamine | cytoplasm | 1.4.3.5 | PDX3 | -
pyridoxamine kinase | ATP + pyridoxamine => ADP + H+ + pyridoxamine 5'-phosphate | cytoplasm | - | BUD17 | -
pyridoxamine 5'-phosphate oxidase | H2O + oxygen + pyridoxamine 5'-phosphate => ammonium + hydrogen peroxide + pyridoxal 5'-phosphate | cytoplasm | 1.4.3.5 | PDX3 | -
pyridoxamine phosphatase | H2O + pyridoxamine 5'-phosphate => phosphate + pyridoxamine | cytoplasm | - | - | -
pyridoxal kinase | ATP + pyridoxal => ADP + H+ + pyridoxal 5'-phosphate | cytoplasm | - | BUD17 | -
Pyridoxine:NADP+ 4-oxidoreductase | NADP(+) + pyridoxine <=> H+ + NADPH + pyridoxal | cytoplasm | 1.1.1.65 | YPR127W | -

Genes: THR4, PDX3, BUD17, YPR127W

Subsystem: Vitamin b6 metabolism